Path2Models BMID000000142738: Benzoate degradation
Organism: Ruminococcus obeum A2-162
3 reactions and 6 genes.
The model assigns no subsystems; reactions are grouped by the KEGG pathway of their KEGG reaction, so a group may be only a fragment of its pathway. Arrows are two-way because the pipeline did not curate directions.

1. Acetyl-CoA:acetyl-CoA C-acetyltransferase, EC 2.3.1.16, 2.3.1.9
   CoA + acetoacetyl-CoA(4-) ⇌ 2 acetyl-CoA(4-)  (intracellular)
   Genes: CK5_34040 or CK5_34050 or CK5_34200
   KEGG R00238

2. acetaldehyde:NAD+ oxidoreductase (CoA-acetylating), EC 1.2.1.10
   H(+) + NADH(2-) + acetyl-CoA(4-) ⇌ CoA + acetaldehyde + NAD(+)  (intracellular)
   Genes: CK5_15330
   KEGG R00228

3. (S)-3-Hydroxybutanoyl-CoA:NADP+ oxidoreductase, EC 1.1.1.157, 1.1.1.35
   H(+) + acetoacetyl-CoA(4-) + NADPH ⇌ (S)-3-hydroxybutanoyl-CoA(4-) + NADP(+)  (intracellular)
   Genes: CK5_33960 or CK5_34020
   KEGG R01976